One subsystem of Gut microbiome atlas model msp_0771, a genome-scale metabolic model of Clostridiales bacterium UBA644 (metagenomic species pangenome msp_0771): 6 reactions.
The model file names no subsystems; reactions are grouped by the subsystem or pathway that their identifiers have in BiGG, VMH, KEGG or MetaCyc, so a group may be only a fragment of its pathway.

- ATP + Pantetheine → ADP + Phosphopantetheine in the cytosol. ATP:pantothenate 4'-phosphotransferase (EC 2.7.1.33, 2.7.1.34), no gene assigned.
- ATP + Phosphopantetheine ⇌ PPi + Dephospho-CoA in the cytosol. ATP:pantetheine-4'-phosphate adenylyltransferase (EC 2.7.7.3), no gene assigned.
- ATP + Dephospho-CoA → ADP + CoA in the cytosol. ATP:dephospho-CoA 3'-phosphotransferase (EC 2.7.1.24), no gene assigned.
- ATP + N-Pantothenoylcysteine ⇌ ADP + (R)-4'-Phosphopantothenoyl-L-cysteine in the cytosol. ATP:pantothenate 4'-phosphotransferase (EC 2.7.1.33), no gene assigned.
- H+ + (R)-4'-Phosphopantothenoyl-L-cysteine → CO2 + Phosphopantetheine in the cytosol. N-[(R)-4'-Phosphopantothenoyl]-L-cysteine carboxy-lyase (EC 4.1.1.36), no gene assigned.
- ATP + PAN → ADP + 4-phosphopantothenate in the cytosol. ATP:pantothenate 4'-phosphotransferase (EC 2.7.1.33), no gene assigned.

Subsystem: Pantothenate and CoA biosynthesis